Dethiosulfovibrio_0 (cgj-tang/MAMBO_MCMC_run): Exchange and demand reactions
Organism: Dethiosulfovibrio peptidovorans DSM 11002
98 reactions.

Boundary reactions, extracellular_0, both ways: H+; Fumarate; Nitrite; Succinate; L-methionine R-oxide; Pb; ARSENOBETAINE; L-alanylglycine; ala-L-Thr-L; ala-L-glu-L; Salicin; Cd2+; Cbl; GLUM; D-Fructose; H2O; L-Glutamate; Na+; Cu2+; L-Leucine; D-Mannitol; Cys-Gly; hexanesulfonate; Fe2+; Maltose; Gly-Met; Phosphate; L-Methionine; Zn2+; ala-L-asp-L; Sucrose; ethanesulfonate; Dulcose; Taurine; Gly-Phe; PAN; D-Methionine; N-Acetyl-D-glucosamine; Gly-Cys; Ursin; Gly-Gln; Riboflavin; Sorbitol; Vitamin B12r; Glycine; Mg; D-Mannose; Thyminose; Arsenate; Isethionate; butanesulfonate; Gly-Tyr; fe3; BET; Co2+; L-Methionine S-oxide; Hg2+; Ala-Leu; L-Cysteate; gly-asp-L; D-Glucose; MOPS; TRHL; D-Ribose; HYXN; Sulfoacetate; gly-pro-L; Gly-Leu; L-Isoleucine; BIOT; K+; O2; Vitamin B12; gly-glu-L; methanesulfonate; Ala-Gln; Arsenite; met-L-ala-L; L-Valine; gly-asn-L; Ala-His; L-Lysine; CO2; Ca2+; Cl-; Spermidine; Cobinamide; Nicotinamide ribonucleotide; Thiamin; Folate; Menaquinone 7; ocdca; Sulfate; Myristic acid; Heme; Mn2+.
Boundary reactions, cytosol_0, both ways: glycogen(n-1); Biomass.